A KEGG organism pathway
Organism: Cellulophaga baltica 18 (Prokaryotes > Bacteria > Bacteroidota > Cellulophaga) (part 1 of 2)
The steps and any description are KEGG's general ones. This genome's genes are matched to them by orthology.

Reaction sequence 1
(1) Pyruvate <=> (S)-2-Acetolactate. (S)-2-Acetolactate + CO2 <=> 2 Pyruvate (R00226, EC 2.2.1.6). Catalysed by acetolactate synthase I/II/III large subunit: M666_14915; acetolactate synthase I/III small subunit: M666_14925.
(2) (S)-2-Acetolactate <=> 3-Hydroxy-3-methyl-2-oxobutanoic acid (R05071, EC 1.1.1.86). Catalysed by ketol-acid reductoisomerase: M666_14930.
(3) 3-Hydroxy-3-methyl-2-oxobutanoic acid <=> (R)-2,3-Dihydroxy-3-methylbutanoate. (R)-2,3-Dihydroxy-3-methylbutanoate + NADP+ <=> 3-Hydroxy-3-methyl-2-oxobutanoic acid + NADPH + H+ (R04440, EC 1.1.1.86). Catalysed by ketol-acid reductoisomerase: M666_14930.
- Alternative to steps 2-3: (S)-2-Acetolactate => (R)-2,3-Dihydroxy-3-methylbutanoate. (R)-2,3-Dihydroxy-3-methylbutanoate + NADP+ <=> (S)-2-Acetolactate + NADPH + H+ (R04439, EC 1.1.1.86). Catalysed by ketol-acid reductoisomerase: M666_14930.
(4) (R)-2,3-Dihydroxy-3-methylbutanoate <=> 3-Methyl-2-oxobutanoic acid. (R)-2,3-Dihydroxy-3-methylbutanoate <=> 3-Methyl-2-oxobutanoic acid + H2O (R04441, EC 4.2.1.9). Catalysed by dihydroxy-acid dehydratase: M666_14910.
(5) 3-Methyl-2-oxobutanoic acid <=> L-Valine. L-Valine + 2-Oxoglutarate <=> 3-Methyl-2-oxobutanoic acid + L-Glutamate (R01214, EC 2.6.1.42). Catalysed by branched-chain amino acid aminotransferase: M666_13365, M666_19255.
(6) New starting compound: 2-Oxobutanoate <=> (S)-2-Aceto-2-hydroxybutanoate. Pyruvate + 2-Oxobutanoate <=> (S)-2-Aceto-2-hydroxybutanoate + CO2 (R08648, EC 2.2.1.6). Catalysed by acetolactate synthase I/II/III large subunit: M666_14915; acetolactate synthase I/III small subunit: M666_14925.
(7) (S)-2-Aceto-2-hydroxybutanoate <=> (R)-3-Hydroxy-3-methyl-2-oxopentanoate (R05069, EC 1.1.1.86). Catalysed by ketol-acid reductoisomerase: M666_14930.
(8) (R)-3-Hydroxy-3-methyl-2-oxopentanoate <=> (R)-2,3-Dihydroxy-3-methylpentanoate. (R)-2,3-Dihydroxy-3-methylpentanoate + NADP+ <=> (R)-3-Hydroxy-3-methyl-2-oxopentanoate + NADPH + H+ (R05068, EC 1.1.1.86). Catalysed by ketol-acid reductoisomerase: M666_14930.
(9) (R)-2,3-Dihydroxy-3-methylpentanoate <=> (S)-3-Methyl-2-oxopentanoic acid. (R)-2,3-Dihydroxy-3-methylpentanoate <=> (S)-3-Methyl-2-oxopentanoic acid + H2O (R05070, EC 4.2.1.9). Catalysed by dihydroxy-acid dehydratase: M666_14910.
(10) (S)-3-Methyl-2-oxopentanoic acid <=> L-Isoleucine. L-Isoleucine + 2-Oxoglutarate <=> (S)-3-Methyl-2-oxopentanoic acid + L-Glutamate (R02199, EC 2.6.1.42). Catalysed by branched-chain amino acid aminotransferase: M666_13365, M666_19255.

Reaction sequence 2
(1) 5-Phospho-alpha-D-ribose 1-diphosphate <=> 1-(5-Phospho-D-ribosyl)-ATP. 1-(5-Phospho-D-ribosyl)-ATP + Diphosphate <=> ATP + 5-Phospho-alpha-D-ribose 1-diphosphate (R01071, EC 2.4.2.17). Catalysed by ATP phosphoribosyltransferase: M666_17165.
(2) 1-(5-Phospho-D-ribosyl)-ATP <=> Phosphoribosyl-AMP. 1-(5-Phospho-D-ribosyl)-ATP + H2O <=> Phosphoribosyl-AMP + Diphosphate (R04035, EC 3.6.1.31). Catalysed by phosphoribosyl-AMP cyclohydrolase / phosphoribosyl-ATP pyrophosphohydrolase: M666_17125.
(3) Phosphoribosyl-AMP <=> 5-(5-Phospho-D-ribosylaminoformimino)-1-(5-phosphoribosyl)-imidazole-4-carboxamide. Phosphoribosyl-AMP + H2O <=> 5-(5-Phospho-D-ribosylaminoformimino)-1-(5-phosphoribosyl)-imidazole-4-carboxamide (R04037, EC 3.5.4.19). Catalysed by phosphoribosyl-AMP cyclohydrolase / phosphoribosyl-ATP pyrophosphohydrolase: M666_17125.
(4) 5-(5-Phospho-D-ribosylaminoformimino)-1-(5-phosphoribosyl)-imidazole-4-carboxamide <=> N-(5'-Phospho-D-1'-ribulosylformimino)-5-amino-1-(5''-phospho-D-ribosyl)-4-imidazolecarboxamide (R04640, EC 5.3.1.16). Catalysed by phosphoribosylformimino-5-aminoimidazole carboxamide ribotide isomerase: M666_17135.
(5) N-(5'-Phospho-D-1'-ribulosylformimino)-5-amino-1-(5''-phospho-D-ribosyl)-4-imidazolecarboxamide <=> D-erythro-1-(Imidazol-4-yl)glycerol 3-phosphate. N-(5'-Phospho-D-1'-ribulosylformimino)-5-amino-1-(5''-phospho-D-ribosyl)-4-imidazolecarboxamide + L-Glutamine <=> D-erythro-1-(Imidazol-4-yl)glycerol 3-phosphate + 1-(5'-Phosphoribosyl)-5-amino-4-imidazolecarboxamide + L-Glutamate (R04558, EC 4.3.2.10). Catalysed by imidazole glycerol-phosphate synthase subunit HisF: M666_17130; imidazole glycerol-phosphate synthase subunit HisH: M666_17140.
(6) D-erythro-1-(Imidazol-4-yl)glycerol 3-phosphate <=> 3-(Imidazol-4-yl)-2-oxopropyl phosphate. D-erythro-1-(Imidazol-4-yl)glycerol 3-phosphate <=> 3-(Imidazol-4-yl)-2-oxopropyl phosphate + H2O (R03457, EC 4.2.1.19). Catalysed by imidazoleglycerol-phosphate dehydratase / histidinol-phosphatase: M666_17145.
(7) 3-(Imidazol-4-yl)-2-oxopropyl phosphate <=> L-Histidinol phosphate. L-Histidinol phosphate + 2-Oxoglutarate <=> 3-(Imidazol-4-yl)-2-oxopropyl phosphate + L-Glutamate (R03243, EC 2.6.1.9). Catalysed by histidinol-phosphate aminotransferase: M666_07095, M666_17150.
(8) L-Histidinol phosphate <=> L-Histidinol. L-Histidinol phosphate + H2O <=> L-Histidinol + Orthophosphate (R03013, EC 3.1.3.15). Catalysed by imidazoleglycerol-phosphate dehydratase / histidinol-phosphatase: M666_17145.
(9) L-Histidinol <=> L-Histidinal. L-Histidinol + NAD+ <=> L-Histidinal + NADH + H+ (R03012, EC 1.1.1.23). Catalysed by histidinol dehydrogenase: M666_17155.
(10) L-Histidinal <=> L-Histidine. L-Histidinal + H2O + NAD+ <=> L-Histidine + NADH + H+ (R01163, EC 1.1.1.23). Catalysed by histidinol dehydrogenase: M666_17155.

Reaction sequence 3
(1) L-Glutamate <=> L-Glutamyl-tRNA(Glu). tRNA(Glu) + L-Glutamate + ATP <=> L-Glutamyl-tRNA(Glu) + Diphosphate + AMP (R05578, EC 6.1.1.17). Catalysed by glutamyl-tRNA synthetase: M666_05155.
(2) L-Glutamyl-tRNA(Glu) <=> (S)-4-Amino-5-oxopentanoate. L-Glutamyl-tRNA(Glu) + NADPH + H+ <=> (S)-4-Amino-5-oxopentanoate + tRNA(Glu) + NADP+ (R04109, EC 1.2.1.70). Catalysed by glutamyl-tRNA reductase: M666_05860.
(3) (S)-4-Amino-5-oxopentanoate <=> 5-Aminolevulinate. 5-Aminolevulinate <=> (S)-4-Amino-5-oxopentanoate (R02272, EC 5.4.3.8). Catalysed by glutamate-1-semialdehyde 2,1-aminomutase: M666_01880.
(4) 5-Aminolevulinate <=> Porphobilinogen. 2 5-Aminolevulinate <=> Porphobilinogen + 2 H2O (R00036, EC 4.2.1.24). Catalysed by porphobilinogen synthase: M666_05785.
(5) Porphobilinogen <=> Hydroxymethylbilane. 4 Porphobilinogen + H2O <=> Hydroxymethylbilane + 4 Ammonia (R00084, EC 2.5.1.61). Catalysed by hydroxymethylbilane synthase: M666_05855.
(6) Hydroxymethylbilane <=> Uroporphyrinogen III. Hydroxymethylbilane <=> Uroporphyrinogen III + H2O (R03165, EC 4.2.1.75). Catalysed by uroporphyrinogen-III synthase: M666_03000.
(7) Uroporphyrinogen III <=> Coproporphyrinogen III. Uroporphyrinogen III <=> Coproporphyrinogen III + 4 CO2 (R03197, EC 4.1.1.37). Catalysed by uroporphyrinogen decarboxylase: hemE (M666_05835).
(8) Coproporphyrinogen III <=> Protoporphyrinogen IX. Coproporphyrinogen III + Oxygen <=> Protoporphyrinogen IX + 2 CO2 + 2 H2O (R03220, EC 1.3.3.3). Catalysed by coproporphyrinogen III oxidase: M666_05820. Alternatively: Coproporphyrinogen III + 2 S-Adenosyl-L-methionine <=> Protoporphyrinogen IX + 2 CO2 + 2 L-Methionine + 2 5'-Deoxyadenosine (R06895, EC 1.3.98.3). Catalysed by oxygen-independent coproporphyrinogen III oxidase: M666_07115.
(9) Protoporphyrinogen IX => Protoporphyrin. Protoporphyrinogen IX + 3 Acceptor <=> Protoporphyrin + 3 Reduced acceptor (R12605, EC 1.3.99.-). Catalysed by protoporphyrinogen IX oxidase: M666_05950.
(10) Protoporphyrin <=> Heme. Protoporphyrin + Fe2+ <=> Heme + 2 H+ (R00310, EC 4.98.1.1). Catalysed by protoporphyrin/coproporphyrin ferrochelatase: M666_05930.

Reaction sequence 4
(1) L-Aspartate <=> 4-Phospho-L-aspartate. ATP + L-Aspartate <=> ADP + 4-Phospho-L-aspartate (R00480, EC 2.7.2.4). Catalysed by aspartate kinase: M666_06790; bifunctional aspartokinase / homoserine dehydrogenase 1: M666_08140, M666_11625.
(2) 4-Phospho-L-aspartate <=> L-Aspartate 4-semialdehyde. L-Aspartate 4-semialdehyde + Orthophosphate + NADP+ <=> 4-Phospho-L-aspartate + NADPH + H+ (R02291, EC 1.2.1.11). Catalysed by aspartate-semialdehyde dehydrogenase: M666_04365.
(3) L-Aspartate 4-semialdehyde <=> (2S,4S)-4-Hydroxy-2,3,4,5-tetrahydrodipicolinate. L-Aspartate 4-semialdehyde + Pyruvate <=> (2S,4S)-4-Hydroxy-2,3,4,5-tetrahydrodipicolinate + H2O (R10147, EC 4.3.3.7). Catalysed by 4-hydroxy-tetrahydrodipicolinate synthase: M666_17680.
(4) (2S,4S)-4-Hydroxy-2,3,4,5-tetrahydrodipicolinate <=> 2,3,4,5-Tetrahydrodipicolinate. 2,3,4,5-Tetrahydrodipicolinate + NAD+ + H2O <=> (2S,4S)-4-Hydroxy-2,3,4,5-tetrahydrodipicolinate + NADH + H+ (R04198, EC 1.17.1.8). Catalysed by 4-hydroxy-tetrahydrodipicolinate reductase: M666_11110. Alternatively: 2,3,4,5-Tetrahydrodipicolinate + NADP+ + H2O <=> (2S,4S)-4-Hydroxy-2,3,4,5-tetrahydrodipicolinate + NADPH + H+ (R04199, EC 1.17.1.8). Catalysed by 4-hydroxy-tetrahydrodipicolinate reductase: M666_11110.
(5) 2,3,4,5-Tetrahydrodipicolinate <=> LL-2,6-Diaminoheptanedioate. LL-2,6-Diaminoheptanedioate + 2-Oxoglutarate <=> 2,3,4,5-Tetrahydrodipicolinate + L-Glutamate + H2O (R07613, EC 2.6.1.83). Catalysed by LL-diaminopimelate aminotransferase: M666_08245.
(6) LL-2,6-Diaminoheptanedioate <=> meso-2,6-Diaminoheptanedioate (R02735, EC 5.1.1.7). Catalysed by diaminopimelate epimerase: M666_17805.
(7) meso-2,6-Diaminoheptanedioate <=> L-Lysine. meso-2,6-Diaminoheptanedioate <=> L-Lysine + CO2 (R00451, EC 4.1.1.20). Catalysed by diaminopimelate decarboxylase: M666_19040.

Reaction sequence 5
(1) Chorismate <=> Anthranilate. Chorismate + Ammonia <=> Anthranilate + Pyruvate + H2O (R00985, EC 4.1.3.27). Catalysed by anthranilate synthase component I: M666_09090; anthranilate synthase component II: M666_09085. Alternatively: Chorismate + L-Glutamine <=> Anthranilate + Pyruvate + L-Glutamate (R00986, EC 4.1.3.27). Catalysed by anthranilate synthase component I: M666_09090; anthranilate synthase component II: M666_09085.
(2) Anthranilate <=> N-(5-Phospho-D-ribosyl)anthranilate. N-(5-Phospho-D-ribosyl)anthranilate + Diphosphate <=> Anthranilate + 5-Phospho-alpha-D-ribose 1-diphosphate (R01073, EC 2.4.2.18). Catalysed by anthranilate phosphoribosyltransferase: M666_09080.
(3) N-(5-Phospho-D-ribosyl)anthranilate <=> 1-(2-Carboxyphenylamino)-1-deoxy-D-ribulose 5-phosphate (R03509, EC 5.3.1.24). Catalysed by phosphoribosylanthranilate isomerase: M666_09070.
(4) 1-(2-Carboxyphenylamino)-1-deoxy-D-ribulose 5-phosphate <=> Indoleglycerol phosphate. 1-(2-Carboxyphenylamino)-1-deoxy-D-ribulose 5-phosphate <=> Indoleglycerol phosphate + CO2 + H2O (R03508, EC 4.1.1.48). Catalysed by indole-3-glycerol phosphate synthase: M666_09075.
(5) Indoleglycerol phosphate <=> L-Tryptophan. L-Serine + Indoleglycerol phosphate <=> L-Tryptophan + D-Glyceraldehyde 3-phosphate + H2O (R02722, EC 4.2.1.20). Catalysed by tryptophan synthase alpha chain: M666_09060; tryptophan synthase beta chain: M666_09065.

Reaction sequence 6
(1) L-Aspartate <=> 4-Phospho-L-aspartate. Reaction R00480 (M666_06790, M666_08140, M666_11625), as in step 1 of reaction sequence 4.
(2) 4-Phospho-L-aspartate <=> L-Aspartate 4-semialdehyde. Reaction R02291 (M666_04365), as in step 2 of reaction sequence 4.
(3) L-Aspartate 4-semialdehyde <=> L-Homoserine. L-Homoserine + NAD+ <=> L-Aspartate 4-semialdehyde + NADH + H+ (R01773, EC 1.1.1.3). Catalysed by bifunctional aspartokinase / homoserine dehydrogenase 1: M666_08140, M666_11625. Alternatively: L-Homoserine + NADP+ <=> L-Aspartate 4-semialdehyde + NADPH + H+ (R01775, EC 1.1.1.3). Catalysed by bifunctional aspartokinase / homoserine dehydrogenase 1: M666_08140, M666_11625.
(4) L-Homoserine <=> O-Phospho-L-homoserine. ATP + L-Homoserine <=> ADP + O-Phospho-L-homoserine (R01771, EC 2.7.1.39). Catalysed by homoserine kinase: M666_11620.
(5) O-Phospho-L-homoserine <=> L-Threonine. O-Phospho-L-homoserine + H2O <=> L-Threonine + Orthophosphate (R01466, EC 4.2.3.1). Catalysed by threonine synthase: M666_11605.

Reaction sequence 7 (genes listed for only part of it)
(1) Geranylgeranyl diphosphate <=> Prephytoene diphosphate. 2 Geranylgeranyl diphosphate <=> Diphosphate + Prephytoene diphosphate (R02065, EC 2.5.1.32). Catalysed by 15-cis-phytoene synthase: M666_09510.
(2) Prephytoene diphosphate <=> 15-cis-Phytoene. Prephytoene diphosphate <=> Diphosphate + 15-cis-Phytoene (R04218, EC 2.5.1.32). Catalysed by 15-cis-phytoene synthase: M666_09510.
(3) 15-cis-Phytoene <=> 15,9'-dicis-Phytofluene. Reaction R09653. No gene is listed for this step.
(4) 15,9'-dicis-Phytofluene <=> 9,15,9'-tricis-zeta-Carotene. Reaction R09654. No gene is listed for this step.
(5) 9,15,9'-tricis-zeta-Carotene <=> 9,9'-dicis-zeta-Carotene. Reaction R09655. No gene is listed for this step.
(6) 9,9'-dicis-zeta-Carotene <=> 7,9,9'-tricis-Neurosporene. Reaction R09656. No gene is listed for this step.
(7) 7,9,9'-tricis-Neurosporene <=> 7,9,7',9'-tetracis-Lycopene. Reaction R09658. No gene is listed for this step.
(8) 7,9,7',9'-tetracis-Lycopene <=> Lycopene. Reaction R07512. No gene is listed for this step.
(9) From the product of step 2: 15-cis-Phytoene <=> all-trans-Phytofluene. 15-cis-Phytoene + Acceptor <=> all-trans-Phytofluene + Reduced acceptor (R09692, EC 1.3.99.28, 1.3.99.29, 1.3.99.31). Catalysed by phytoene desaturase: M666_09515.
(10) all-trans-Phytofluene <=> all-trans-zeta-Carotene. all-trans-Phytofluene + Acceptor <=> all-trans-zeta-Carotene + Reduced acceptor (R04787, EC 1.3.99.28, 1.3.99.29, 1.3.99.31). Catalysed by phytoene desaturase: M666_09515.
(11) all-trans-zeta-Carotene <=> all-trans-Neurosporene. all-trans-zeta-Carotene + Reduced acceptor + Oxygen <=> all-trans-Neurosporene + 2 H2O + Acceptor (R04798, EC 1.3.99.26, 1.3.99.28, 1.3.99.31). Catalysed by phytoene desaturase: M666_09515.
(12) all-trans-Neurosporene <=> Lycopene. all-trans-Neurosporene + Reduced acceptor + Oxygen <=> Lycopene + Acceptor + 2 H2O (R04800, EC 1.3.99.26, 1.3.99.31). Catalysed by phytoene desaturase: M666_09515.

Reaction sequence 8
(1) L-Valine <=> 3-Methyl-2-oxobutanoic acid. Reaction R01214 (M666_13365, M666_19255), as in step 5 of reaction sequence 1.
(2) 3-Methyl-2-oxobutanoic acid <=> 2-Dehydropantoate. 5,10-Methylenetetrahydrofolate + 3-Methyl-2-oxobutanoic acid + H2O <=> Tetrahydrofolate + 2-Dehydropantoate (R01226, EC 2.1.2.11). Catalysed by 3-methyl-2-oxobutanoate hydroxymethyltransferase: M666_13610.
(3) 2-Dehydropantoate <=> (R)-Pantoate. (R)-Pantoate + NADP+ <=> 2-Dehydropantoate + NADPH + H+ (R02472, EC 1.1.1.169). Catalysed by 2-dehydropantoate 2-reductase: M666_05105.
(4) New starting compound: L-Aspartate <=> beta-Alanine. L-Aspartate <=> beta-Alanine + CO2 (R00489, EC 4.1.1.11). Catalysed by aspartate 1-decarboxylase: M666_03575.
(5) (R)-Pantoate + beta-Alanine <=> Pantothenate. ATP + (R)-Pantoate + beta-Alanine <=> AMP + Diphosphate + Pantothenate (R02473, EC 6.3.2.1). Catalysed by pantoate--beta-alanine ligase: M666_03570.

Reaction sequence 9
(1) D-Glucose 1-phosphate <=> dTDP-glucose. dTTP + D-Glucose 1-phosphate <=> Diphosphate + dTDP-glucose (R02328, EC 2.7.7.24). Catalysed by glucose-1-phosphate thymidylyltransferase: M666_05330, M666_05580.
(2) dTDP-glucose <=> dTDP-4-oxo-6-deoxy-D-glucose. dTDP-glucose <=> dTDP-4-oxo-6-deoxy-D-glucose + H2O (R06513, EC 4.2.1.46). Catalysed by dTDP-glucose 4,6-dehydratase: M666_05520, M666_05585.
(3) dTDP-4-oxo-6-deoxy-D-glucose <=> dTDP-4-dehydro-beta-L-rhamnose (R06514, EC 5.1.3.13). Catalysed by dTDP-4-dehydrorhamnose 3,5-epimerase: M666_05575.
(4) dTDP-4-dehydro-beta-L-rhamnose <=> dTDP-L-rhamnose. dTDP-L-rhamnose + NADP+ <=> dTDP-4-dehydro-beta-L-rhamnose + NADPH + H+ (R02777, EC 1.1.1.133). Catalysed by dTDP-4-dehydrorhamnose reductase: M666_05570.

Reaction sequence 10
(1) Lycopene <=> gamma-Carotene (R05341, EC 5.5.1.19). Catalysed by lycopene beta-cyclase: M666_06235.
(2) gamma-Carotene <=> beta-Carotene (R03824, EC 5.5.1.19). Catalysed by lycopene beta-cyclase: M666_06235.
(3) beta-Carotene <=> beta-Cryptoxanthin. beta-Carotene + 2 Reduced ferredoxin + H+ + Oxygen <=> beta-Cryptoxanthin + 2 Oxidized ferredoxin + H2O (R07558, EC 1.14.15.24). Catalysed by beta-carotene 3-hydroxylase: M666_09505.
(4) beta-Cryptoxanthin <=> Zeaxanthin. beta-Cryptoxanthin + 2 Reduced ferredoxin + H+ + Oxygen <=> Zeaxanthin + 2 Oxidized ferredoxin + H2O (R07559, EC 1.14.15.24). Catalysed by beta-carotene 3-hydroxylase: M666_09505.

Reaction sequence 11
(1) Dimethylallyl diphosphate + Isopentenyl diphosphate <=> Geranyl diphosphate. Dimethylallyl diphosphate + Isopentenyl diphosphate <=> Diphosphate + Geranyl diphosphate (R01658, EC 2.5.1.1). Catalysed by geranylgeranyl diphosphate synthase, type II: M666_06230.
(2) Geranyl diphosphate + Isopentenyl diphosphate <=> trans,trans-Farnesyl diphosphate. Geranyl diphosphate + Isopentenyl diphosphate <=> Diphosphate + trans,trans-Farnesyl diphosphate (R02003, EC 2.5.1.10). Catalysed by geranylgeranyl diphosphate synthase, type II: M666_06230.
(3) trans,trans-Farnesyl diphosphate + Isopentenyl diphosphate <=> Geranylgeranyl diphosphate. trans,trans-Farnesyl diphosphate + Isopentenyl diphosphate <=> Diphosphate + Geranylgeranyl diphosphate (R02061, EC 2.5.1.29). Catalysed by geranylgeranyl diphosphate synthase, type II: M666_06230.

Reaction sequence 12 (genes listed for only part of it)
(1) GTP <=> 2,5-Diamino-6-(5-phospho-D-ribosylamino)pyrimidin-4(3H)-one. GTP + 4 H2O <=> Formate + 2,5-Diamino-6-(5-phospho-D-ribosylamino)pyrimidin-4(3H)-one + 2 Orthophosphate (R00425, EC 3.5.4.25). Catalysed by 3,4-dihydroxy 2-butanone 4-phosphate synthase / GTP cyclohydrolase II: M666_14730.
(2) 2,5-Diamino-6-(5-phospho-D-ribosylamino)pyrimidin-4(3H)-one <=> 5-Amino-6-(5'-phosphoribosylamino)uracil. 2,5-Diamino-6-(5-phospho-D-ribosylamino)pyrimidin-4(3H)-one + H2O <=> 5-Amino-6-(5'-phosphoribosylamino)uracil + Ammonia (R03459, EC 3.5.4.26). Catalysed by diaminohydroxyphosphoribosylaminopyrimidine deaminase / 5-amino-6-(5-phosphoribosylamino)uracil reductase: M666_17750.
(3) 5-Amino-6-(5'-phosphoribosylamino)uracil <=> 5-Amino-6-(5'-phospho-D-ribitylamino)uracil. 5-Amino-6-(5'-phospho-D-ribitylamino)uracil + NADP+ <=> 5-Amino-6-(5'-phosphoribosylamino)uracil + NADPH + H+ (R03458, EC 1.1.1.193). Catalysed by diaminohydroxyphosphoribosylaminopyrimidine deaminase / 5-amino-6-(5-phosphoribosylamino)uracil reductase: M666_17750.
(4) 5-Amino-6-(5'-phospho-D-ribitylamino)uracil <=> 5-Amino-6-(1-D-ribitylamino)uracil. Reaction R07280. No gene is listed for this step.
(5) New starting compound: D-Ribulose 5-phosphate <=> L-3,4-Dihydroxybutan-2-one 4-phosphate. D-Ribulose 5-phosphate <=> L-3,4-Dihydroxybutan-2-one 4-phosphate + Formate (R07281, EC 4.1.99.12). Catalysed by 3,4-dihydroxy 2-butanone 4-phosphate synthase: M666_14515; 3,4-dihydroxy 2-butanone 4-phosphate synthase / GTP cyclohydrolase II: M666_14730.
(6) 5-Amino-6-(1-D-ribitylamino)uracil + L-3,4-Dihydroxybutan-2-one 4-phosphate <=> 6,7-Dimethyl-8-(D-ribityl)lumazine. 5-Amino-6-(1-D-ribitylamino)uracil + L-3,4-Dihydroxybutan-2-one 4-phosphate <=> 6,7-Dimethyl-8-(D-ribityl)lumazine + 2 H2O + Orthophosphate (R04457, EC 2.5.1.78). Catalysed by 6,7-dimethyl-8-ribityllumazine synthase: M666_11065.
(7) 6,7-Dimethyl-8-(D-ribityl)lumazine <=> Riboflavin. 2 6,7-Dimethyl-8-(D-ribityl)lumazine <=> Riboflavin + 5-Amino-6-(1-D-ribitylamino)uracil (R00066, EC 2.5.1.9). Catalysed by riboflavin synthase: M666_04470.
(8) Riboflavin <=> FMN. ATP + Riboflavin <=> ADP + FMN (R00549, EC 2.7.1.26). Catalysed by riboflavin kinase / FMN adenylyltransferase: M666_06870.
(9) FMN <=> FAD. ATP + FMN <=> Diphosphate + FAD (R00161, EC 2.7.7.2). Catalysed by riboflavin kinase / FMN adenylyltransferase: M666_06870.

Reaction sequence 13 (genes listed for only part of it)
(1) Chorismate <=> Isochorismate (R01717, EC 5.4.4.2). Catalysed by isochorismate synthase: M666_13685.
(2) Isochorismate <=> 2-Succinyl-5-enolpyruvyl-6-hydroxy-3-cyclohexene-1-carboxylate. Isochorismate + 2-Oxoglutarate <=> 2-Succinyl-5-enolpyruvyl-6-hydroxy-3-cyclohexene-1-carboxylate + CO2 (R08165, EC 2.2.1.9). Catalysed by 2-succinyl-5-enolpyruvyl-6-hydroxy-3-cyclohexene-1-carboxylate synthase: M666_13690.
(3) 2-Succinyl-5-enolpyruvyl-6-hydroxy-3-cyclohexene-1-carboxylate <=> (1R,6R)-6-Hydroxy-2-succinylcyclohexa-2,4-diene-1-carboxylate. Reaction R08166. No gene is listed for this step.
(4) (1R,6R)-6-Hydroxy-2-succinylcyclohexa-2,4-diene-1-carboxylate <=> 2-Succinylbenzoate. 2-Succinylbenzoate + H2O <=> (1R,6R)-6-Hydroxy-2-succinylcyclohexa-2,4-diene-1-carboxylate (R04031, EC 4.2.1.113). Catalysed by o-succinylbenzoate synthase: M666_13735.
(5) 2-Succinylbenzoate <=> 2-Succinylbenzoyl-CoA. ATP + 2-Succinylbenzoate + CoA <=> AMP + Diphosphate + 2-Succinylbenzoyl-CoA (R04030, EC 6.2.1.26). Catalysed by o-succinylbenzoate---CoA ligase: M666_13745.
(6) 2-Succinylbenzoyl-CoA <=> 1,4-Dihydroxy-2-naphthoyl-CoA. 2-Succinylbenzoyl-CoA <=> 1,4-Dihydroxy-2-naphthoyl-CoA + H2O (R07263, EC 4.1.3.36). Catalysed by naphthoate synthase: M666_16975.
(7) 1,4-Dihydroxy-2-naphthoyl-CoA <=> 1,4-Dihydroxy-2-naphthoate. 1,4-Dihydroxy-2-naphthoyl-CoA + H2O <=> 1,4-Dihydroxy-2-naphthoate + CoA (R07262, EC 3.1.2.28). Catalysed by 1,4-dihydroxy-2-naphthoyl-CoA hydrolase: M666_13680.
(8) 1,4-Dihydroxy-2-naphthoate + all-trans-Polyprenyl diphosphate <=> Demethylmenaquinol. all-trans-Polyprenyl diphosphate + 1,4-Dihydroxy-2-naphthoate <=> Demethylmenaquinol + Diphosphate + CO2 (R10757, EC 2.5.1.74). Catalysed by 1,4-dihydroxy-2-naphthoate polyprenyltransferase: M666_13710.
(9) Demethylmenaquinol <=> Menaquinol. Demethylmenaquinol + S-Adenosyl-L-methionine <=> Menaquinol + S-Adenosyl-L-homocysteine (R09736, EC 2.1.1.163). Catalysed by demethylmenaquinone methyltransferase / 2-methoxy-6-polyprenyl-1,4-benzoquinol methylase: M666_08585.

Reaction sequence 14 (genes listed for only part of it)
(1) L-Glutamyl-tRNA(Glu) <=> (S)-4-Amino-5-oxopentanoate. Reaction R04109 (M666_05860), as in step 2 of reaction sequence 3.
(2) (S)-4-Amino-5-oxopentanoate <=> 5-Aminolevulinate. Reaction R02272 (M666_01880), as in step 3 of reaction sequence 3.
(3) 5-Aminolevulinate <=> Porphobilinogen. Reaction R00036 (M666_05785), as in step 4 of reaction sequence 3.
(4) Porphobilinogen <=> Hydroxymethylbilane. Reaction R00084 (M666_05855), as in step 5 of reaction sequence 3.
(5) Hydroxymethylbilane <=> Uroporphyrinogen III. Reaction R03165 (M666_03000), as in step 6 of reaction sequence 3.
(6) Uroporphyrinogen III <=> Precorrin 2. 2 S-Adenosyl-L-methionine + Uroporphyrinogen III <=> 2 S-Adenosyl-L-homocysteine + Precorrin 2 (R03194, EC 2.1.1.107). Catalysed by uroporphyrin-III C-methyltransferase: M666_04600, M666_08190.
(7) Precorrin 2 <=> Sirohydrochlorin. Precorrin 2 + NAD+ <=> Sirohydrochlorin + NADH + H+ (R03947, EC 1.3.1.76). Catalysed by precorrin-2 dehydrogenase: M666_07085.
(8) Sirohydrochlorin <=> Siroheme. Reaction R02864. No gene is listed for this step.

Reaction sequence 15 (genes listed for only part of it)
(1) Phosphoenolpyruvate + D-Erythrose 4-phosphate <=> 2-Dehydro-3-deoxy-D-arabino-heptonate 7-phosphate. Reaction R01826. No gene is listed for this step.
(2) 2-Dehydro-3-deoxy-D-arabino-heptonate 7-phosphate <=> 3-Dehydroquinate. 2-Dehydro-3-deoxy-D-arabino-heptonate 7-phosphate <=> 3-Dehydroquinate + Orthophosphate (R03083, EC 4.2.3.4). Catalysed by 3-dehydroquinate synthase: M666_17270.
(3) 3-Dehydroquinate <=> 3-Dehydroshikimate. 3-Dehydroquinate <=> 3-Dehydroshikimate + H2O (R03084, EC 4.2.1.10). Catalysed by 3-dehydroquinate dehydratase II: M666_11325.
(4) 3-Dehydroshikimate <=> Shikimate. Reaction R02413. No gene is listed for this step.
(5) Shikimate <=> Shikimate 3-phosphate. ATP + Shikimate <=> ADP + Shikimate 3-phosphate (R02412, EC 2.7.1.71). Catalysed by shikimate kinase: M666_09995.
(6) Shikimate 3-phosphate <=> 5-O-(1-Carboxyvinyl)-3-phosphoshikimate. Phosphoenolpyruvate + Shikimate 3-phosphate <=> Orthophosphate + 5-O-(1-Carboxyvinyl)-3-phosphoshikimate (R03460, EC 2.5.1.19). Catalysed by 3-phosphoshikimate 1-carboxyvinyltransferase: M666_08280.
(7) 5-O-(1-Carboxyvinyl)-3-phosphoshikimate <=> Chorismate. 5-O-(1-Carboxyvinyl)-3-phosphoshikimate <=> Chorismate + Orthophosphate (R01714, EC 4.2.3.5). Catalysed by chorismate synthase: M666_15545.

Reaction sequence 16 (genes listed for only part of it)
(1) Acetyl-CoA + Oxaloacetate <=> Citrate. Citrate + CoA <=> Acetyl-CoA + H2O + Oxaloacetate (R00351, EC 2.3.3.1). Catalysed by citrate synthase: gltA (M666_00865).
(2) Citrate <=> cis-Aconitate. Citrate <=> cis-Aconitate + H2O (R01325, EC 4.2.1.3). Catalysed by aconitate hydratase: M666_09490; aconitate hydratase 2 / 2-methylisocitrate dehydratase: M666_09485.
(3) cis-Aconitate <=> Isocitrate. Isocitrate <=> cis-Aconitate + H2O (R01900, EC 4.2.1.3). Catalysed by aconitate hydratase: M666_09490; aconitate hydratase 2 / 2-methylisocitrate dehydratase: M666_09485.
(4) Isocitrate <=> Glyoxylate. Reaction R00479. No gene is listed for this step.
(5) Acetyl-CoA + Glyoxylate => (S)-Malate. Reaction R00472 or R00473 then R10612. No gene is listed for this step.
(6) (S)-Malate <=> Oxaloacetate. (S)-Malate + NAD+ <=> Oxaloacetate + NADH + H+ (R00342, EC 1.1.1.37). Catalysed by malate dehydrogenase: M666_00410.

Reaction sequence 17 (genes listed for only part of it)
(1) Acetyl-CoA <=> Acetoacetyl-CoA. 2 Acetyl-CoA <=> CoA + Acetoacetyl-CoA (R00238, EC 2.3.1.16, 2.3.1.9). Catalysed by acetyl-CoA C-acetyltransferase: M666_11665; acetyl-CoA acyltransferase: M666_18280.
(2) Acetoacetyl-CoA + Acetyl-CoA <=> (S)-3-Hydroxy-3-methylglutaryl-CoA. Reaction R01978. No gene is listed for this step.
(3) (S)-3-Hydroxy-3-methylglutaryl-CoA <=> (R)-Mevalonate. Reaction R02082. No gene is listed for this step.
(4) (R)-Mevalonate <=> (R)-5-Phosphomevalonate. ATP + (R)-Mevalonate <=> ADP + (R)-5-Phosphomevalonate (R02245, EC 2.7.1.36). Catalysed by mevalonate kinase: M666_02720.
(5) (R)-5-Phosphomevalonate <=> (R)-5-Diphosphomevalonate. Reaction R03245. No gene is listed for this step.
(6) (R)-5-Diphosphomevalonate <=> Isopentenyl diphosphate. ATP + (R)-5-Diphosphomevalonate <=> ADP + Orthophosphate + Isopentenyl diphosphate + CO2 (R01121, EC 4.1.1.33). Catalysed by diphosphomevalonate decarboxylase: M666_02725.
(7) Isopentenyl diphosphate <=> Dimethylallyl diphosphate (R01123, EC 5.3.3.2). Catalysed by isopentenyl-diphosphate Delta-isomerase: M666_09270, M666_17890.

Reaction sequence 18 (genes listed for only part of it)
(1) Ammonia <=> L-Glutamine. ATP + L-Glutamate + Ammonia <=> ADP + Orthophosphate + L-Glutamine (R00253, EC 6.3.1.2). Catalysed by glutamine synthetase: M666_19395, M666_19400.
(2) L-Glutamine <=> Carbamoyl phosphate. 2 ATP + L-Glutamine + HCO3- + H2O <=> 2 ADP + Orthophosphate + L-Glutamate + Carbamoyl phosphate (R00575, EC 6.3.5.5). Catalysed by carbamoyl-phosphate synthase large subunit: M666_18155; carbamoyl-phosphate synthase small subunit: M666_00880.
(3) Carbamoyl phosphate <=> L-Citrulline. Reaction R01398. No gene is listed for this step.
(4) L-Citrulline <=> N-(L-Arginino)succinate. ATP + L-Citrulline + L-Aspartate <=> AMP + Diphosphate + N-(L-Arginino)succinate (R01954, EC 6.3.4.5). Catalysed by argininosuccinate synthase: M666_02620.
(5) N-(L-Arginino)succinate <=> L-Arginine. N-(L-Arginino)succinate <=> Fumarate + L-Arginine (R01086, EC 4.3.2.1). Catalysed by argininosuccinate lyase: M666_02670.
(6) L-Arginine <=> CO2 + Ammonia. Reaction R13308. No gene is listed for this step.

Reaction sequence 19
(1) Chorismate <=> Prephenate (R01715, EC 5.4.99.5). Catalysed by chorismate mutase: M666_08255.
(2) Prephenate <=> Phenylpyruvate. Prephenate <=> Phenylpyruvate + H2O + CO2 (R01373, EC 4.2.1.51). Catalysed by prephenate dehydratase: M666_08240.
(3) Phenylpyruvate <=> L-Phenylalanine. L-Phenylalanine + 2-Oxoglutarate <=> Phenylpyruvate + L-Glutamate (R00694, EC 2.6.1.1, 2.6.1.9). Catalysed by aspartate aminotransferase: M666_08600, M666_08880; histidinol-phosphate aminotransferase: M666_07095, M666_17150.

Reaction sequence 20 (genes listed for only part of it)
(1) 3-Methyl-2-oxobutanoic acid + Acetyl-CoA <=> alpha-Isopropylmalate. Reaction R01213. No gene is listed for this step.
(2) alpha-Isopropylmalate <=> (2R,3S)-3-Isopropylmalate. alpha-Isopropylmalate <=> 2-Isopropylmaleate + H2O (R03968, EC 4.2.1.33). Catalysed by 3-isopropylmalate/(R)-2-methylmalate dehydratase large subunit: M666_15060; 3-isopropylmalate/(R)-2-methylmalate dehydratase small subunit: M666_15055. Then: (2R,3S)-3-Isopropylmalate <=> 2-Isopropylmaleate + H2O (R04001, EC 4.2.1.33). Catalysed by 3-isopropylmalate/(R)-2-methylmalate dehydratase large subunit: M666_15060; 3-isopropylmalate/(R)-2-methylmalate dehydratase small subunit: M666_15055.
(3) (2R,3S)-3-Isopropylmalate => 4-Methyl-2-oxopentanoate. (2R,3S)-3-Isopropylmalate + NAD+ <=> (2S)-2-Isopropyl-3-oxosuccinate + NADH + H+ (R04426, EC 1.1.1.85). Catalysed by 3-isopropylmalate dehydrogenase: M666_13575, M666_15045. Then: 4-Methyl-2-oxopentanoate + CO2 <=> (2S)-2-Isopropyl-3-oxosuccinate (R01652). Non-enzymatic.

Reaction sequence 21 (genes listed for only part of it)
(1) Lycopene <=> delta-Carotene. Reaction R06963. No gene is listed for this step.
(2) delta-Carotene <=> alpha-Carotene (R06962, EC 5.5.1.19). Catalysed by lycopene beta-cyclase: M666_06235.
(3) alpha-Carotene <=> Zeinoxanthin. alpha-Carotene + 2 Reduced ferredoxin + H+ + Oxygen <=> Zeinoxanthin + 2 Oxidized ferredoxin + H2O (R07530, EC 1.14.15.24). Catalysed by beta-carotene 3-hydroxylase: M666_09505.
(4) Zeinoxanthin <=> Lutein. Reaction R07531. No gene is listed for this step.

Further reactions
- 7,9,12-Octaketide intermediate 3 <=> Octaketide bicyclic intermediate. 7,9,12-Octaketide intermediate 3 <=> Octaketide bicyclic intermediate + H2O (R09305, EC 4.-.-.-). Catalysed by cyclase: M666_07725.
- OPC8-CoA <=> trans-2-Enoyl-OPC8-CoA. OPC8-CoA + FAD <=> trans-2-Enoyl-OPC8-CoA + FADH2 (R07888, EC 1.3.3.6). Catalysed by acyl-CoA oxidase: M666_07655.
- 3-Oxo-OPC8-CoA <=> OPC6-CoA. OPC6-CoA + Acetyl-CoA <=> CoA + 3-Oxo-OPC8-CoA (R07891, EC 2.3.1.16). Catalysed by acetyl-CoA acyltransferase: M666_18280.
- OPC6-CoA <=> trans-2-Enoyl-OPC6-CoA. OPC6-CoA + FAD <=> trans-2-Enoyl-OPC6-CoA + FADH2 (R07892, EC 1.3.3.6). Catalysed by acyl-CoA oxidase: M666_07655.
- 3-Oxo-OPC6-CoA <=> OPC4-CoA. OPC4-CoA + Acetyl-CoA <=> CoA + 3-Oxo-OPC6-CoA (R07895, EC 2.3.1.16). Catalysed by acetyl-CoA acyltransferase: M666_18280.
- OPC4-CoA <=> trans-2-Enoyl-OPC4-CoA. OPC4-CoA + FAD <=> trans-2-Enoyl-OPC4-CoA + FADH2 (R07896, EC 1.3.3.6). Catalysed by acyl-CoA oxidase: M666_07655.
- 3-Oxo-OPC4-CoA <=> (+)-7-Isojasmonic acid CoA. (+)-7-Isojasmonic acid CoA + Acetyl-CoA <=> CoA + 3-Oxo-OPC4-CoA (R07899, EC 2.3.1.16). Catalysed by acetyl-CoA acyltransferase: M666_18280.
- 2-Methyl-6-phytylquinol <=> 2,3-Dimethyl-5-phytylquinol. 2-Methyl-6-phytylquinol + S-Adenosyl-L-methionine <=> 2,3-Dimethyl-5-phytylquinol + S-Adenosyl-L-homocysteine (R07501, EC 2.1.1.295). Catalysed by MPBQ/MSBQ methyltransferase: M666_01530.
- 6-Geranylgeranyl-2-methylbenzene-1,4-diol <=> 6-Geranylgeranyl-2,3-dimethylbenzene-1,4-diol. S-Adenosyl-L-methionine + 6-Geranylgeranyl-2-methylbenzene-1,4-diol <=> S-Adenosyl-L-homocysteine + 6-Geranylgeranyl-2,3-dimethylbenzene-1,4-diol (R10710, EC 2.1.1.295). Catalysed by MPBQ/MSBQ methyltransferase: M666_01530.
- (S)-3-Hydroxy-3-methylglutaryl-CoA <=> (R)-Mevalonate. (R)-Mevalonate + CoA + 2 NAD+ <=> (S)-3-Hydroxy-3-methylglutaryl-CoA + 2 NADH + 2 H+ (R02081, EC 1.1.1.88). Catalysed by hydroxymethylglutaryl-CoA reductase: M666_02445.
- Hydrogen peroxide <=> Oxygen. 2 Hydrogen peroxide <=> Oxygen + 2 H2O (R00009, EC 1.11.1.6). Catalysed by catalase: M666_11700, katE (M666_14460).
- Glycine <=> L-Serine. 5,10-Methylenetetrahydrofolate + Glycine + H2O <=> Tetrahydrofolate + L-Serine (R00945, EC 2.1.2.1). Catalysed by glycine hydroxymethyltransferase: glyA (M666_14985).
- Glycine <=> Ammonia. Glycine + Tetrahydrofolate + NAD+ <=> 5,10-Methylenetetrahydrofolate + Ammonia + CO2 + NADH + H+ (R01221, EC 1.4.1.27). Catalysed by glycine cleavage system P protein (glycine dehydrogenase): M666_01560; dihydrolipoyl dehydrogenase: M666_11345, M666_14790; glycine cleavage system T protein (aminomethyltransferase): M666_11590; glycine cleavage system H protein: M666_07705.
- 2-Methoxy-6-all-trans-polyprenyl-1,4-benzoquinol <=> 5-Methoxy-2-methyl-3-(all-trans-polyprenyl)benzene-1,4-diol. S-Adenosyl-L-methionine + 2-Methoxy-6-all-trans-polyprenyl-1,4-benzoquinol <=> S-Adenosyl-L-homocysteine + 5-Methoxy-2-methyl-3-(all-trans-polyprenyl)benzene-1,4-diol (R09737, EC 2.1.1.201). Catalysed by demethylmenaquinone methyltransferase / 2-methoxy-6-polyprenyl-1,4-benzoquinol methylase: M666_08585.
- D-Fructose 6-phosphate <=> D-Mannose 6-phosphate. D-Mannose 6-phosphate <=> D-Fructose 6-phosphate (R00772, EC 5.3.1.8). Catalysed by mannose-6-phosphate isomerase: M666_09280.
- D-Mannose 6-phosphate <=> D-Mannose 1-phosphate (R01818, EC 5.4.2.8). Catalysed by phosphomannomutase: M666_15505.
- D-Mannose 1-phosphate <=> GDP-mannose. GTP + D-Mannose 1-phosphate <=> Diphosphate + GDP-mannose (R00885, EC 2.7.7.13). Catalysed by mannose-1-phosphate guanylyltransferase: M666_01645.
- D-Glyceraldehyde 3-phosphate + Pyruvate <=> 1-Deoxy-D-xylulose 5-phosphate. Pyruvate + D-Glyceraldehyde 3-phosphate <=> 1-Deoxy-D-xylulose 5-phosphate + CO2 (R05636, EC 2.2.1.7). Catalysed by 1-deoxy-D-xylulose-5-phosphate synthase: M666_06175.
- Anthraniloyl-CoA <=> 2-Methylquinolin-4-ol. Anthraniloyl-CoA + 2 Malonyl-CoA <=> 2-Methylquinolin-4-ol + 3 CO2 + 3 CoA (R12049, EC 2.3.1.-). Catalysed by acyl carrier protein: M666_04090.
- Indoleglycerol phosphate <=> Indole. Indoleglycerol phosphate <=> Indole + D-Glyceraldehyde 3-phosphate (R02340, EC 4.2.1.20). Catalysed by tryptophan synthase alpha chain: M666_09060; tryptophan synthase beta chain: M666_09065.
- L-Methionine <=> S-Adenosyl-L-methionine. Orthophosphate + Diphosphate + S-Adenosyl-L-methionine <=> ATP + L-Methionine + H2O (R00177, EC 2.5.1.6). Catalysed by S-adenosylmethionine synthetase: M666_08130.
- ADP-glucose <=> Amylose. ADP-glucose + Amylose <=> ADP + Amylose (R02421, EC 2.4.1.21). Catalysed by starch synthase: M666_00870, M666_03565.
- Amylose <=> Starch (R02110, EC 2.4.1.18). Catalysed by 1,4-alpha-glucan branching enzyme: M666_11360, M666_14435.
- L-Serine <=> O-Acetyl-L-serine. L-Serine + Acetyl-CoA <=> O-Acetyl-L-serine + CoA (R00586, EC 2.3.1.30). Catalysed by serine O-acetyltransferase: M666_17045.
- Canthaxanthin <=> Phoenicoxanthin. Canthaxanthin + 2 Reduced ferredoxin + H+ + Oxygen <=> Phoenicoxanthin + 2 Oxidized ferredoxin + H2O (R07568, EC 1.14.15.24). Catalysed by beta-carotene 3-hydroxylase: M666_09505.
- Phoenicoxanthin <=> Astaxanthin. Phoenicoxanthin + 2 Reduced ferredoxin + H+ + Oxygen <=> Astaxanthin + 2 Oxidized ferredoxin + H2O (R07572, EC 1.14.15.24). Catalysed by beta-carotene 3-hydroxylase: M666_09505.
- L-Arogenate <=> L-Phenylalanine. L-Arogenate <=> L-Phenylalanine + H2O + CO2 (R00691, EC 4.2.1.51). Catalysed by prephenate dehydratase: M666_08240.
- 2-Methyl-6-solanyl-1,4-benzoquinol <=> Plastoquinol-9. S-Adenosyl-L-methionine + 2-Methyl-6-solanyl-1,4-benzoquinol <=> S-Adenosyl-L-homocysteine + Plastoquinol-9 (R10709, EC 2.1.1.295). Catalysed by MPBQ/MSBQ methyltransferase: M666_01530.
- L-Histidine => Hercynine. L-Histidine + 3 S-Adenosyl-L-methionine + H+ <=> Hercynine + 3 S-Adenosyl-L-homocysteine (R01169, EC 2.1.1.44). Catalysed by L-histidine Nalpha-methyltransferase: M666_16790.

This pathway is Biosynthesis of secondary metabolites - Cellulophaga baltica 18.
KEGG pathway cbat01110
Class: Pathway map
